One subsystem of B_dorei (behzadk/ParaGEM), a genome-scale metabolic model of an organism or community that the file does not name: 18 reactions and 31 genes.
The model file names no subsystems; reactions are grouped by the subsystem or pathway that their identifiers have in BiGG, VMH, KEGG or MetaCyc, so a group may be only a fragment of its pathway.

1. Alcohol dehydrogenase (ethanol, NADP), EC 1.1.1.1, 1.1.1.184, 1.1.1.2
   Ethanol + Nicotinamide adenine dinucleotide phosphate <-> Acetaldehyde + H+ + Nicotinamide adenine dinucleotide phosphate - reduced  (cytosol)
   Genes: EEB22936_1 or EEB25961_1 or EEB25966_1 or EEB26139_1

2. Enolase, EC 4.2.1.11
   D-Glycerate 2-phosphate <-> H2O + Phosphoenolpyruvate  (cytosol)
   Genes: EEB22655_1 or EEB23712_1

3. Pyruvate kinase, EC 2.7.1.40
   ADP + H+ + Phosphoenolpyruvate -> ATP + Pyruvate  (cytosol)
   Genes: EEB22605_1 or EEB25724_1

4. Pyruvate dehydrogenase, EC 2.3.1.12
   Coenzyme A + Nicotinamide adenine dinucleotide + Pyruvate -> Acetyl-CoA + CO2 + Nicotinamide adenine dinucleotide - reduced  (cytosol)
   Genes: EEB23985_1 and EEB23986_1 and EEB25578_1

5. Glycine-cleavage complex, EC 1.8.1.4
   Nicotinamide adenine dinucleotide + Dihydrolipolprotein -> H+ + Nicotinamide adenine dinucleotide - reduced + Lipoylprotein  (cytosol)
   Genes: EEB25578_1

6. Hexokinase (D-glucose:ATP), EC 2.7.1.2
   ATP + D-Glucose -> ADP + D-Glucose 6-phosphate + H+  (cytosol)
   Genes: EEB27169_1

7. Glucose-6-phosphate isomerase, EC 5.3.1.9
   D-Glucose 6-phosphate <-> D-Fructose 6-phosphate  (cytosol)
   Genes: EEB27016_1

8. Phosphofructokinase, EC 2.7.1.11
   ATP + D-Fructose 6-phosphate -> ADP + D-Fructose 1,6-bisphosphate + H+  (cytosol)
   Genes: EEB24436_1 or EEB25713_1

9. Fructose-bisphosphate aldolase, EC 4.1.2.13
   D-Fructose 1,6-bisphosphate <-> Dihydroxyacetone phosphate + Glyceraldehyde 3-phosphate  (cytosol)
   Genes: EEB23647_1 or EEB27261_1 Closed in the default model.

10. Triose-phosphate isomerase, EC 5.3.1.1
   Dihydroxyacetone phosphate <-> Glyceraldehyde 3-phosphate  (cytosol)
   Genes: EEB24070_1 or EEB26282_1

11. Glyceraldehyde-3-phosphate dehydrogenase, EC 1.2.1.59
   Glyceraldehyde 3-phosphate + Nicotinamide adenine dinucleotide + Phosphate <-> 3-Phospho-D-glyceroyl phosphate + H+ + Nicotinamide adenine dinucleotide - reduced  (cytosol)
   Genes: EEB26069_1

12. Phosphoglycerate kinase, EC 2.7.2.3
   3-Phospho-D-glycerate + ATP <-> 3-Phospho-D-glyceroyl phosphate + ADP  (cytosol)
   Genes: EEB24070_1

13. Fructose-bisphosphatase, EC 3.1.3.11
   D-Fructose 1,6-bisphosphate + H2O -> D-Fructose 6-phosphate + Phosphate  (cytosol)
   Genes: EEB23054_1

14. Phosphofructokinase (ppi-dependent, EC 2.7.1.90
   D-Fructose 6-phosphate + Diphosphate -> D-Fructose 1,6-bisphosphate + H+ + Phosphate  (cytosol)
   Genes: EEB23867_1

15. Phosphoglycerate mutase, EC 5.4.2.12
   D-Glycerate 2-phosphate <-> 3-Phospho-D-glycerate  (cytosol)
   Genes: EEB23648_1 or EEB23994_1 or EEB24349_1 or EEB25277_1 or EEB26172_1

16. Glycogen phosphorylase
   Glycogen + Phosphate -> D-Glucose 1-phosphate  (cytosol)
   Genes: EEB23176_1 or EEB25003_1

17. Glucose-1-phosphate adenylyltransferase, EC 2.7.7.27
   ATP + D-Glucose 1-phosphate + H+ -> ADPglucose + Diphosphate  (cytosol)

18. Glycogen synthase (ADPGlc), EC 2.4.1.21
   ADPglucose -> ADP + Glycogen + H+  (cytosol)
   Genes: EEB23051_1 or EEB26598_1

Subsystem: Glycolysis / Gluconeogenesis